Pathway: Biosynthesis of cofactors - Stenomitos frigidus
KEGG pathway sfri01240
Organism: Stenomitos frigidus (Prokaryotes > Bacteria > Cyanobacteriota > Stenomitos)
Genes are placed on KEGG's reference pathway by orthology. The organism may not use every step.
Only part of this genome's gene assignments is listed here.
Class: Pathway map

[Heme biosynthesis, plants and bacteria, glutamate => heme (module M00121, complete in this genome)]
Step 1: L-Glutamate => L-Glutamyl-tRNA(Glu). tRNA(Glu) + L-Glutamate + ATP <=> L-Glutamyl-tRNA(Glu) + Diphosphate + AMP (R05578, EC 6.1.1.17). Catalysed by glutamyl-tRNA synthetase: gltX (RBJ76_26725).
Step 2: L-Glutamyl-tRNA(Glu) => (S)-4-Amino-5-oxopentanoate. Reaction R04109.
Step 3: (S)-4-Amino-5-oxopentanoate => 5-Aminolevulinate. 5-Aminolevulinate <=> (S)-4-Amino-5-oxopentanoate (R02272, EC 5.4.3.8). Catalysed by glutamate-1-semialdehyde 2,1-aminomutase: hemL (RBJ76_26775).
Step 4: 5-Aminolevulinate => Porphobilinogen. 2 5-Aminolevulinate <=> Porphobilinogen + 2 H2O (R00036, EC 4.2.1.24). Catalysed by porphobilinogen synthase: hemB (RBJ76_14345).
Step 5: Porphobilinogen => Hydroxymethylbilane. 4 Porphobilinogen + H2O <=> Hydroxymethylbilane + 4 Ammonia (R00084, EC 2.5.1.61). Catalysed by hydroxymethylbilane synthase: hemC (RBJ76_20630).
Step 6: Hydroxymethylbilane => Uroporphyrinogen III. Hydroxymethylbilane <=> Uroporphyrinogen III + H2O (R03165, EC 4.2.1.75). Catalysed by uroporphyrinogen III methyltransferase / synthase: cobA (RBJ76_08885).
Step 7: Uroporphyrinogen III => Coproporphyrinogen III. Uroporphyrinogen III <=> Coproporphyrinogen III + 4 CO2 (R03197, EC 4.1.1.37). Catalysed by uroporphyrinogen decarboxylase: hemE (RBJ76_15055).
Step 8: Coproporphyrinogen III => Protoporphyrinogen IX. Coproporphyrinogen III + Oxygen <=> Protoporphyrinogen IX + 2 CO2 + 2 H2O (R03220, EC 1.3.3.3). Catalysed by coproporphyrinogen III oxidase: hemF (RBJ76_21880).
Step 9: Protoporphyrinogen IX => Protoporphyrin. Protoporphyrinogen IX + 3 Acceptor <=> Protoporphyrin + 3 Reduced acceptor (R12605, EC 1.3.99.-). Catalysed by protoporphyrinogen IX oxidase: hemJ (RBJ76_20495).
Step 10: Protoporphyrin => Heme. Reaction R00310.

[Biotin biosynthesis, pimeloyl-ACP/CoA => biotin (module M00123, complete in this genome)]
Step 1: Pimeloyl-[acyl-carrier protein] => 8-Amino-7-oxononanoate. Pimeloyl-[acyl-carrier protein] + L-Alanine <=> 8-Amino-7-oxononanoate + Acyl-carrier protein + CO2 (R10124, EC 2.3.1.47). Catalysed by 8-amino-7-oxononanoate synthase: bioF (RBJ76_14275).
Step 2: New starting compound: Pimeloyl-CoA => 8-Amino-7-oxononanoate. Pimeloyl-CoA + L-Alanine <=> 8-Amino-7-oxononanoate + CoA + CO2 (R03210, EC 2.3.1.47). Catalysed by 8-amino-7-oxononanoate synthase: bioF.
Step 3: 8-Amino-7-oxononanoate => 7,8-Diaminononanoate. S-Adenosyl-L-methionine + 8-Amino-7-oxononanoate <=> S-Adenosyl-4-methylthio-2-oxobutanoate + 7,8-Diaminononanoate (R03231, EC 2.6.1.62). Catalysed by adenosylmethionine---8-amino-7-oxononanoate aminotransferase: bioA (RBJ76_05705).
Step 4: 7,8-Diaminononanoate => Dethiobiotin. ATP + 7,8-Diaminononanoate + CO2 <=> ADP + Orthophosphate + Dethiobiotin (R03182, EC 6.3.3.3). Catalysed by dethiobiotin synthetase: bioD (RBJ76_07535).
Step 5: Dethiobiotin => Biotin. Dethiobiotin + Sulfur donor + 2 S-Adenosyl-L-methionine + 2 e- + 2 H+ <=> Biotin + 2 L-Methionine + 2 5'-Deoxyadenosine (R01078, EC 2.8.1.6). Catalysed by biotin synthase: bioB (RBJ76_21985).

[Lipoic acid biosynthesis, plants and bacteria, octanoyl-ACP => dihydrolipoyl-E2/H (module M00881, complete in this genome)]
Step 1: Octanoyl-[acp] => [Lipoyl-carrier protein E2]-N6-octanoyl-L-lysine. Octanoyl-[acp] + Lipoyl-carrier protein E2 <=> [Lipoyl-carrier protein E2]-N6-octanoyl-L-lysine + Acyl-carrier protein (R12427, EC 2.3.1.181). Catalysed by lipoyl(octanoyl) transferase: lipB (RBJ76_23905).
Step 2: [Lipoyl-carrier protein E2]-N6-octanoyl-L-lysine => Enzyme N6-(dihydrolipoyl)lysine. [Lipoyl-carrier protein E2]-N6-octanoyl-L-lysine + [Fe-S] cluster scaffold protein carrying a [4Fe-4S]2+ cluster + 2 S-Adenosyl-L-methionine + 2 Reduced [2Fe-2S] ferredoxin + 8 H+ <=> Enzyme N6-(dihydrolipoyl)lysine + [Fe-S] cluster scaffold protein + 2 Hydrogen sulfide + 4 Fe2+ + 2 L-Methionine + 2 5'-Deoxyadenosine + 2 Oxidized [2Fe-2S] ferredoxin (R12423, EC 2.8.1.8). Catalysed by lipoyl synthase: lipA (RBJ76_08625), lipA (RBJ76_20655).
Step 3: From the substrate of step 1: Octanoyl-[acp] => [Glycine cleavage system H]-N6-octanoyl-L-lysine. Octanoyl-[acp] + Glycine cleavage system H <=> [Glycine cleavage system H]-N6-octanoyl-L-lysine + Acyl-carrier protein (R12428, EC 2.3.1.181). Catalysed by lipoyl(octanoyl) transferase: lipB.
Step 4: [Glycine cleavage system H]-N6-octanoyl-L-lysine => Dihydrolipoylprotein. [Glycine cleavage system H]-N6-octanoyl-L-lysine + [Fe-S] cluster scaffold protein carrying a [4Fe-4S]2+ cluster + 2 S-Adenosyl-L-methionine + 2 Reduced [2Fe-2S] ferredoxin + 8 H+ <=> Dihydrolipoylprotein + [Fe-S] cluster scaffold protein + 2 Hydrogen sulfide + 4 Fe2+ + 2 L-Methionine + 2 5'-Deoxyadenosine + 2 Oxidized [2Fe-2S] ferredoxin (R12424, EC 2.8.1.8). Catalysed by lipoyl synthase: lipA.

[Adenine ribonucleotide biosynthesis, IMP => ADP,ATP (module M00049, complete in this genome)]
Step 1: IMP => N6-(1,2-Dicarboxyethyl)-AMP. Reaction R01135.
Step 2: N6-(1,2-Dicarboxyethyl)-AMP => AMP. N6-(1,2-Dicarboxyethyl)-AMP <=> Fumarate + AMP (R01083, EC 4.3.2.2). Catalysed by adenylosuccinate lyase: purB (RBJ76_17370).
Step 3: AMP => ADP. Reaction R00127 or R00333.
Step 4: ADP => ATP. ATP + NDP <=> ADP + Nucleoside triphosphate (R00331, EC 2.7.4.6). Catalysed by nucleoside-diphosphate kinase: ndk (RBJ76_03130).

[Cobalamin biosynthesis, cobyrinate a,c-diamide => cobalamin (module M00122, partly present)]
Step 1: Cob(II)yrinate a,c diamide => Adenosyl cobyrinate a,c diamide. Reaction R12184.
Step 2: Adenosyl cobyrinate a,c diamide => Adenosyl cobyrinate hexaamide. Adenosyl cobyrinate a,c diamide + 4 L-Glutamine + 4 ATP + 4 H2O <=> Adenosyl cobyrinate hexaamide + 4 L-Glutamate + 4 Orthophosphate + 4 ADP (R05225, EC 6.3.5.10). Catalysed by adenosylcobyric acid synthase: cobQ (RBJ76_20420).
Step 3: Adenosyl cobyrinate hexaamide => Adenosyl cobinamide. ATP + Adenosyl cobyrinate hexaamide + (R)-1-Aminopropan-2-ol <=> ADP + Orthophosphate + Adenosyl cobinamide (R07302, EC 6.3.1.10). Catalysed by adenosylcobinamide-phosphate synthase: cbiB (RBJ76_21505).
Step 4: Adenosyl cobinamide => Adenosyl cobinamide phosphate. Adenosyl cobinamide + ATP <=> Adenosyl cobinamide phosphate + ADP (R05221, EC 2.7.1.156). Catalysed by adenosylcobinamide kinase / adenosylcobinamide-phosphate guanylyltransferase: cobU (RBJ76_22780). Alternatively: Adenosyl cobinamide + GTP <=> Adenosyl cobinamide phosphate + GDP (R06558, EC 2.7.1.156). Catalysed by adenosylcobinamide kinase / adenosylcobinamide-phosphate guanylyltransferase: cobU.
  Alternative to steps 3-4: Adenosyl cobyrinate hexaamide => Adenosyl cobinamide phosphate. Adenosyl cobyrinate hexaamide + D-1-Aminopropan-2-ol O-phosphate + ATP <=> Adenosyl cobinamide phosphate + ADP + Orthophosphate (R06529, EC 6.3.1.10). Catalysed by adenosylcobinamide-phosphate synthase: cbiB.
Step 5: Adenosyl cobinamide phosphate => Adenosine-GDP-cobinamide. Adenosyl cobinamide phosphate + GTP <=> Adenosine-GDP-cobinamide + Diphosphate (R05222, EC 2.7.7.62). Catalysed by adenosylcobinamide kinase / adenosylcobinamide-phosphate guanylyltransferase: cobU.
Step 6: New starting compound: Dimethylbenzimidazole => N1-(5-Phospho-alpha-D-ribosyl)-5,6-dimethylbenzimidazole. Reaction R04148.
Step 7: N1-(5-Phospho-alpha-D-ribosyl)-5,6-dimethylbenzimidazole => alpha-Ribazole. Reaction R04594.
Step 8: Adenosine-GDP-cobinamide + alpha-Ribazole => Cobamide coenzyme. Cobamide coenzyme + GMP <=> Adenosine-GDP-cobinamide + alpha-Ribazole (R05223, EC 2.7.8.26). Catalysed by adenosylcobinamide-GDP ribazoletransferase: cobS (RBJ76_27995).

[Riboflavin biosynthesis, plants and bacteria, GTP => riboflavin/FMN/FAD (module M00125, partly present)]
Step 1: GTP => 2,5-Diamino-6-(5-phospho-D-ribosylamino)pyrimidin-4(3H)-one. GTP + 4 H2O <=> Formate + 2,5-Diamino-6-(5-phospho-D-ribosylamino)pyrimidin-4(3H)-one + 2 Orthophosphate (R00425, EC 3.5.4.25). Catalysed by 3,4-dihydroxy 2-butanone 4-phosphate synthase / GTP cyclohydrolase II: ribBA (RBJ76_04120).
Step 2: 2,5-Diamino-6-(5-phospho-D-ribosylamino)pyrimidin-4(3H)-one => 5-Amino-6-(5'-phosphoribosylamino)uracil. 2,5-Diamino-6-(5-phospho-D-ribosylamino)pyrimidin-4(3H)-one + H2O <=> 5-Amino-6-(5'-phosphoribosylamino)uracil + Ammonia (R03459, EC 3.5.4.26). Catalysed by diaminohydroxyphosphoribosylaminopyrimidine deaminase / 5-amino-6-(5-phosphoribosylamino)uracil reductase: ribD (RBJ76_11435).
Step 3: 5-Amino-6-(5'-phosphoribosylamino)uracil => 5-Amino-6-(5'-phospho-D-ribitylamino)uracil. 5-Amino-6-(5'-phospho-D-ribitylamino)uracil + NADP+ <=> 5-Amino-6-(5'-phosphoribosylamino)uracil + NADPH + H+ (R03458, EC 1.1.1.193). Catalysed by diaminohydroxyphosphoribosylaminopyrimidine deaminase / 5-amino-6-(5-phosphoribosylamino)uracil reductase: ribD.
Step 4: 5-Amino-6-(5'-phospho-D-ribitylamino)uracil => 5-Amino-6-(1-D-ribitylamino)uracil. Reaction R07280.
Step 5: New starting compound: D-Ribulose 5-phosphate => L-3,4-Dihydroxybutan-2-one 4-phosphate. D-Ribulose 5-phosphate <=> L-3,4-Dihydroxybutan-2-one 4-phosphate + Formate (R07281, EC 4.1.99.12). Catalysed by 3,4-dihydroxy 2-butanone 4-phosphate synthase / GTP cyclohydrolase II: ribBA.
Step 6: 5-Amino-6-(1-D-ribitylamino)uracil + L-3,4-Dihydroxybutan-2-one 4-phosphate => 6,7-Dimethyl-8-(D-ribityl)lumazine. 5-Amino-6-(1-D-ribitylamino)uracil + L-3,4-Dihydroxybutan-2-one 4-phosphate <=> 6,7-Dimethyl-8-(D-ribityl)lumazine + 2 H2O + Orthophosphate (R04457, EC 2.5.1.78). Catalysed by 6,7-dimethyl-8-ribityllumazine synthase: ribH (RBJ76_20960).
Step 7: 6,7-Dimethyl-8-(D-ribityl)lumazine => Riboflavin. 2 6,7-Dimethyl-8-(D-ribityl)lumazine <=> Riboflavin + 5-Amino-6-(1-D-ribitylamino)uracil (R00066, EC 2.5.1.9). Catalysed by riboflavin synthase: ribE (RBJ76_08955).
Step 8: Riboflavin => FMN. Reaction R00549.
Step 9: FMN => FAD. Reaction R00161.

[Pimeloyl-ACP biosynthesis, BioC-BioH pathway, malonyl-ACP => pimeloyl-ACP (module M00572, partly present)]
Step 1: Malonyl-[acyl-carrier protein] => Malonyl-[acp] methyl ester. Reaction R09543.
Step 2: Malonyl-[acp] methyl ester => 3-Ketoglutaryl-[acp] methyl ester. Reaction R10115.
Step 3: 3-Ketoglutaryl-[acp] methyl ester => 3-Hydroxyglutaryl-[acp] methyl ester. 3-Ketoglutaryl-[acp] methyl ester + NADPH + H+ <=> 3-Hydroxyglutaryl-[acp] methyl ester + NADP+ (R10116, EC 1.1.1.100). Catalysed by 3-oxoacyl-[acyl-carrier protein] reductase: fabG (RBJ76_08650).
Step 4: 3-Hydroxyglutaryl-[acp] methyl ester => Enoylglutaryl-[acp] methyl ester. 3-Hydroxyglutaryl-[acp] methyl ester <=> Enoylglutaryl-[acp] methyl ester + H2O (R10117, EC 4.2.1.59). Catalysed by 3-hydroxyacyl-[acyl-carrier-protein] dehydratase: fabZ (RBJ76_28770).
Step 5: Enoylglutaryl-[acp] methyl ester => Glutaryl-[acp] methyl ester. Enoylglutaryl-[acp] methyl ester + NADPH + H+ <=> Glutaryl-[acp] methyl ester + NADP+ (R10118, EC 1.3.1.10). Catalysed by enoyl-[acyl-carrier protein] reductase I: fabI (RBJ76_21860).
Step 6: Glutaryl-[acp] methyl ester => 3-Ketopimeloyl-[acp] methyl ester. Reaction R10119.
Step 7: 3-Ketopimeloyl-[acp] methyl ester => 3-Hydroxypimeloyl-[acp] methyl ester. 3-Ketopimeloyl-[acp] methyl ester + NADPH + H+ <=> 3-Hydroxypimeloyl-[acp] methyl ester + NADP+ (R10120, EC 1.1.1.100). Catalysed by 3-oxoacyl-[acyl-carrier protein] reductase: fabG.
Step 8: 3-Hydroxypimeloyl-[acp] methyl ester => Enoylpimeloyl-[acp] methyl ester. 3-Hydroxypimeloyl-[acp] methyl ester <=> Enoylpimeloyl-[acp] methyl ester + H2O (R10121, EC 4.2.1.59). Catalysed by 3-hydroxyacyl-[acyl-carrier-protein] dehydratase: fabZ.
Step 9: Enoylpimeloyl-[acp] methyl ester => Pimeloyl-[acyl-carrier protein] methyl ester. Enoylpimeloyl-[acp] methyl ester + NADPH + H+ <=> Pimeloyl-[acyl-carrier protein] methyl ester + NADP+ (R10122, EC 1.3.1.10). Catalysed by enoyl-[acyl-carrier protein] reductase I: fabI.
Step 10: Pimeloyl-[acyl-carrier protein] methyl ester => Pimeloyl-[acyl-carrier protein]. Reaction R09725.

[Pyrimidine ribonucleotide biosynthesis, UMP => UDP/UTP,CDP/CTP (module M00052, partly present)]
Step 1: UMP <=> UDP. ATP + UMP <=> ADP + UDP (R00158, EC 2.7.4.22). Catalysed by uridylate kinase: pyrH (RBJ76_22975).
Step 2: UDP <=> UTP. ATP + UDP <=> ADP + UTP (R00156, EC 2.7.4.6). Catalysed by nucleoside-diphosphate kinase: ndk.
Step 3: UTP => CTP. Reaction R00571 or R00573.
Step 4: CTP <=> CDP. ATP + CDP <=> ADP + CTP (R00570, EC 2.7.4.6). Catalysed by nucleoside-diphosphate kinase: ndk.

[C1-unit interconversion, prokaryotes (module M00140, partly present)]
Step 1: Tetrahydrofolate => 5,10-Methylenetetrahydrofolate. 5,10-Methylenetetrahydrofolate + Glycine + H2O <=> Tetrahydrofolate + L-Serine (R00945, EC 2.1.2.1). Catalysed by glycine hydroxymethyltransferase: glyA (RBJ76_14845).
Step 2: 5,10-Methylenetetrahydrofolate <=> 5,10-Methenyltetrahydrofolate. 5,10-Methylenetetrahydrofolate + NADP+ <=> 5,10-Methenyltetrahydrofolate + NADPH (R01220, EC 1.5.1.5). Catalysed by methylenetetrahydrofolate dehydrogenase (NADP+) / methenyltetrahydrofolate cyclohydrolase: folD (RBJ76_23285).
Step 3: 5,10-Methenyltetrahydrofolate <=> 10-Formyltetrahydrofolate. 5,10-Methenyltetrahydrofolate + H2O <=> 10-Formyltetrahydrofolate + H+ (R01655, EC 3.5.4.9). Catalysed by methylenetetrahydrofolate dehydrogenase (NADP+) / methenyltetrahydrofolate cyclohydrolase: folD.
Step 4: 10-Formyltetrahydrofolate => Tetrahydrofolate. Reaction R00943.

[NAD biosynthesis, aspartate => quinolinate => NAD (module M00115, partly present)]
Step 1: L-Aspartate => Iminoaspartate. L-Aspartate + Oxygen <=> Iminoaspartate + Hydrogen peroxide (R00481, EC 1.4.3.16). Catalysed by L-aspartate oxidase: nadB (RBJ76_07720).
Step 2: Iminoaspartate => Quinolinate. Quinolinate + 2 H2O + Orthophosphate <=> Iminoaspartate + Glycerone phosphate (R04292, EC 2.5.1.72). Catalysed by quinolinate synthase: nadA (RBJ76_11905).
Step 3: Quinolinate => Nicotinate D-ribonucleotide. Nicotinate D-ribonucleotide + Diphosphate + CO2 <=> Quinolinate + 5-Phospho-alpha-D-ribose 1-diphosphate (R03348, EC 2.4.2.19). Catalysed by nicotinate-nucleotide pyrophosphorylase (carboxylating): nadC (RBJ76_17140).
Step 4: Nicotinate D-ribonucleotide => Deamino-NAD+. Reaction R03005.
Step 5: Deamino-NAD+ => NAD+. Reaction R00189 or R00257.

[Thiamine biosynthesis, archaea, AIR (+ NAD+) => TMP/TPP (module M00896, partly present)]
Step 1: Glycine + NAD+ => ADP-5-ethyl-4-methylthiazole-2-carboxylate. Reaction R12026.
Step 2: ADP-5-ethyl-4-methylthiazole-2-carboxylate => 2-(2-Carboxy-4-methylthiazol-5-yl)ethyl phosphate. Reaction R10711.
Step 3: New starting compound: Aminoimidazole ribotide => 4-Amino-2-methyl-5-(phosphooxymethyl)pyrimidine. Aminoimidazole ribotide + S-Adenosyl-L-methionine <=> 4-Amino-2-methyl-5-(phosphooxymethyl)pyrimidine + 5'-Deoxyadenosine + L-Methionine + Formate + CO (R03472, EC 4.1.99.17). Catalysed by phosphomethylpyrimidine synthase: thiC (RBJ76_12930).
Step 4: 4-Amino-2-methyl-5-(phosphooxymethyl)pyrimidine => 4-Amino-5-hydroxymethyl-2-methylpyrimidine diphosphate. ATP + 4-Amino-2-methyl-5-(phosphooxymethyl)pyrimidine <=> ADP + 4-Amino-5-hydroxymethyl-2-methylpyrimidine diphosphate (R04509, EC 2.7.4.7). Catalysed by hydroxymethylpyrimidine/phosphomethylpyrimidine kinase: thiD (RBJ76_07090).
Step 5: 4-Amino-5-hydroxymethyl-2-methylpyrimidine diphosphate + 2-(2-Carboxy-4-methylthiazol-5-yl)ethyl phosphate => Thiamin monophosphate. Reaction R10712.
Step 6: Thiamin monophosphate => Thiamin diphosphate. ATP + Thiamin monophosphate <=> ADP + Thiamin diphosphate (R00617, EC 2.7.4.16). Catalysed by thiamine-monophosphate kinase: thiL (RBJ76_12325).

[Further reactions]
  Uroporphyrinogen III => Precorrin 2. 2 S-Adenosyl-L-methionine + Uroporphyrinogen III <=> 2 S-Adenosyl-L-homocysteine + Precorrin 2 (R03194, EC 2.1.1.107). Catalysed by uroporphyrin-III C-methyltransferase: cobA (RBJ76_17045); uroporphyrinogen III methyltransferase / synthase: cobA.
  Cobalt-factor III => Cobalt-precorrin 4. S-Adenosyl-L-methionine + Cobalt-factor III + Reduced acceptor <=> S-Adenosyl-L-homocysteine + Cobalt-precorrin 4 + Acceptor (R11580, EC 2.1.1.272). Catalysed by cobalt-precorrin 5A hydrolase / cobalt-factor III methyltransferase / precorrin-3B C17-methyltransferase: cobJ (RBJ76_23840).
  Cobalt-precorrin 4 => Cobalt-precorrin 5A. Cobalt-precorrin 4 + S-Adenosyl-L-methionine <=> Cobalt-precorrin 5A + S-Adenosyl-L-homocysteine (R05810, EC 2.1.1.271). Catalysed by precorrin-4/cobalt-precorrin-4 C11-methyltransferase: cobM (RBJ76_11735).
  Cobalt-precorrin 5A => Cobalt-precorrin 5B. Cobalt-precorrin 5A + H2O <=> Cobalt-precorrin 5B + Acetaldehyde (R07772, EC 3.7.1.12). Catalysed by cobalt-precorrin 5A hydrolase / cobalt-factor III methyltransferase / precorrin-3B C17-methyltransferase: cobJ.
  Cobalt-precorrin 5B => Cobalt-precorrin 6. Cobalt-precorrin 5B + S-Adenosyl-L-methionine <=> Cobalt-precorrin 6 + S-Adenosyl-L-homocysteine (R07773, EC 2.1.1.195). Catalysed by cobalt-precorrin-5B (C1)-methyltransferase: cbiD (RBJ76_11600).
  Cobalt-dihydro-precorrin 6 => Cobalt-precorrin 7. Cobalt-dihydro-precorrin 6 + S-Adenosyl-L-methionine <=> Cobalt-precorrin 7 + S-Adenosyl-L-homocysteine + CO2 (R07774, EC 2.1.1.196). Catalysed by precorrin-6B C5,15-methyltransferase / cobalt-precorrin-6B C5,C15-methyltransferase: cbiE (RBJ76_23865).
  Cobalt-precorrin 7 => Cobalt-precorrin 8. Cobalt-precorrin 7 + S-Adenosyl-L-methionine <=> Cobalt-precorrin 8 + S-Adenosyl-L-homocysteine (R07775, EC 2.1.1.289). Catalysed by precorrin-6B C5,15-methyltransferase / cobalt-precorrin-6B C5,C15-methyltransferase: cbiE.
  Cobalt-precorrin 8 <=> Cobyrinate (R05814, EC 5.4.99.60). Catalysed by precorrin-8X/cobalt-precorrin-8 methylmutase: RBJ76_28215.
  Isochorismate => 2-Succinyl-5-enolpyruvyl-6-hydroxy-3-cyclohexene-1-carboxylate. Isochorismate + 2-Oxoglutarate <=> 2-Succinyl-5-enolpyruvyl-6-hydroxy-3-cyclohexene-1-carboxylate + CO2 (R08165, EC 2.2.1.9). Catalysed by 2-succinyl-5-enolpyruvyl-6-hydroxy-3-cyclohexene-1-carboxylate synthase: menD (RBJ76_06435).
  2-Succinyl-5-enolpyruvyl-6-hydroxy-3-cyclohexene-1-carboxylate => (1R,6R)-6-Hydroxy-2-succinylcyclohexa-2,4-diene-1-carboxylate. 2-Succinyl-5-enolpyruvyl-6-hydroxy-3-cyclohexene-1-carboxylate <=> (1R,6R)-6-Hydroxy-2-succinylcyclohexa-2,4-diene-1-carboxylate + Pyruvate (R08166, EC 4.2.99.20). Catalysed by 2-succinyl-6-hydroxy-2,4-cyclohexadiene-1-carboxylate synthase: menH (RBJ76_03525).
  2-Succinylbenzoyl-CoA => 1,4-Dihydroxy-2-naphthoyl-CoA. 2-Succinylbenzoyl-CoA <=> 1,4-Dihydroxy-2-naphthoyl-CoA + H2O (R07263, EC 4.1.3.36). Catalysed by naphthoate synthase: menB (RBJ76_06430).
  2-Carboxy-1,4-naphthoquinone + Phytyl diphosphate => 2-Phytyl-1,4-naphthoquinone. Phytyl diphosphate + 2-Carboxy-1,4-naphthoquinone <=> 2-Phytyl-1,4-naphthoquinone + Diphosphate + CO2 (R12255, EC 2.5.1.130). Catalysed by 2-carboxy-1,4-naphthoquinone phytyltransferase: menA (RBJ76_06500).
  Demethylphylloquinol => Phylloquinol. Demethylphylloquinol + S-Adenosyl-L-methionine <=> Phylloquinol + S-Adenosyl-L-homocysteine (R04994, EC 2.1.1.329). Catalysed by demethylphylloquinol methyltransferase: ubiE (RBJ76_08820).
  Precorrin 3B => Precorrin 4. S-Adenosyl-L-methionine + Precorrin 3B <=> S-Adenosyl-L-homocysteine + Precorrin 4 (R05180, EC 2.1.1.131). Catalysed by cobalt-precorrin 5A hydrolase / cobalt-factor III methyltransferase / precorrin-3B C17-methyltransferase: cobJ.
  Precorrin 4 => Precorrin 5. S-Adenosyl-L-methionine + Precorrin 4 <=> S-Adenosyl-L-homocysteine + Precorrin 5 (R05181, EC 2.1.1.133). Catalysed by precorrin-4/cobalt-precorrin-4 C11-methyltransferase: cobM.
  Precorrin 6Y => Precorrin 8X. 2 S-Adenosyl-L-methionine + Precorrin 6Y <=> 2 S-Adenosyl-L-homocysteine + Precorrin 8X + CO2 (R05149, EC 2.1.1.132). Catalysed by precorrin-6B C5,15-methyltransferase / cobalt-precorrin-6B C5,C15-methyltransferase: cbiE.
  Precorrin 8X <=> Hydrogenobyrinate (R05177, EC 5.4.99.61). Catalysed by precorrin-8X/cobalt-precorrin-8 methylmutase: RBJ76_28215.
  Hydrogenobyrinate a,c diamide => Cob(II)yrinate a,c diamide. Hydrogenobyrinate a,c diamide + Cobalt ion + ATP + H2O <=> Cob(II)yrinate a,c diamide + Orthophosphate + ADP + H+ (R05227, EC 6.6.1.2). Catalysed by cobaltochelatase CobN: cobN (RBJ76_18985).
  Glycine => Iminoglycine. Glycine + Oxygen <=> Iminoglycine + Hydrogen peroxide (R07463, EC 1.4.3.19). Catalysed by glycine oxidase: thiO (RBJ76_12860).
  7,8-Dihydroneopterin => 6-(Hydroxymethyl)-7,8-dihydropterin. 7,8-Dihydroneopterin <=> Glycolaldehyde + 6-(Hydroxymethyl)-7,8-dihydropterin (R03504, EC 4.1.2.25). Catalysed by 7,8-dihydroneopterin aldolase/epimerase/oxygenase: folB (RBJ76_12040).
  6-(Hydroxymethyl)-7,8-dihydropterin => Dihydropteroate. 6-(Hydroxymethyl)-7,8-dihydropterin + 4-Aminobenzoate <=> Dihydropteroate + H2O (R03066, EC 2.5.1.15). Catalysed by dihydropteroate synthase: folP (RBJ76_21370).
  6-Hydroxymethyl-7,8-dihydropterin diphosphate => Dihydropteroate. 6-Hydroxymethyl-7,8-dihydropterin diphosphate + 4-Aminobenzoate <=> Diphosphate + Dihydropteroate (R03067, EC 2.5.1.15). Catalysed by dihydropteroate synthase: folP.
  3-Methyl-2-oxobutanoic acid => 2-Dehydropantoate. 5,10-Methylenetetrahydrofolate + 3-Methyl-2-oxobutanoic acid + H2O <=> Tetrahydrofolate + 2-Dehydropantoate (R01226, EC 2.1.2.11). Catalysed by 3-methyl-2-oxobutanoate hydroxymethyltransferase: panB (RBJ76_16460).
  Pantetheine 4'-phosphate => Dephospho-CoA. ATP + Pantetheine 4'-phosphate <=> Diphosphate + Dephospho-CoA (R03035, EC 2.7.7.3). Catalysed by pantetheine-phosphate adenylyltransferase: coaD (RBJ76_25355).
  L-Glutamine => Carbamoyl phosphate. 2 ATP + L-Glutamine + HCO3- + H2O <=> 2 ADP + Orthophosphate + L-Glutamate + Carbamoyl phosphate (R00575, EC 6.3.5.5). Catalysed by carbamoyl-phosphate synthase large subunit: carB (RBJ76_05735); carbamoyl-phosphate synthase small subunit: carA (RBJ76_20555).
  N-Carbamoyl-L-aspartate => (S)-Dihydroorotate. (S)-Dihydroorotate + H2O <=> N-Carbamoyl-L-aspartate (R01993, EC 3.5.2.3). Catalysed by dihydroorotase: RBJ76_03485.
  Orotate + 5-Phospho-alpha-D-ribose 1-diphosphate => Orotidine 5'-phosphate. Orotidine 5'-phosphate + Diphosphate <=> Orotate + 5-Phospho-alpha-D-ribose 1-diphosphate (R01870, EC 2.4.2.10). Catalysed by orotate phosphoribosyltransferase: pyrE (RBJ76_04420).
  Orotidine 5'-phosphate => UMP. Orotidine 5'-phosphate <=> UMP + CO2 (R00965, EC 4.1.1.23). Catalysed by orotidine-5'-phosphate decarboxylase: pyrF (RBJ76_16010).
  5-Amino-6-(1-D-ribitylamino)uracil => 5-Amino-5-(4-hydroxybenzyl)-6-(D-ribitylimino)-5,6-dihydrouracil. 5-Amino-6-(1-D-ribitylamino)uracil + L-Tyrosine + S-Adenosyl-L-methionine <=> 5-Amino-5-(4-hydroxybenzyl)-6-(D-ribitylimino)-5,6-dihydrouracil + Iminoglycine + L-Methionine + 5'-Deoxyadenosine (R12161, EC 2.5.1.147). Catalysed by 5-amino-6-(D-ribitylamino)uracil---L-tyrosine 4-hydroxyphenyl transferase: cofH (RBJ76_20005).
  L-Valine <=> 3-Methyl-2-oxobutanoic acid. L-Valine + 2-Oxoglutarate <=> 3-Methyl-2-oxobutanoic acid + L-Glutamate (R01214, EC 2.6.1.42). Catalysed by branched-chain amino acid aminotransferase: RBJ76_25370.
  Dephospho-CoA => CoA. ATP + Dephospho-CoA <=> ADP + CoA (R00130, EC 2.7.1.24). Catalysed by dephospho-CoA kinase: coaE (RBJ76_16730).
  GTP => (8S)-3',8-Cyclo-7,8-dihydroguanosine 5'-triphosphate. GTP + S-Adenosyl-L-methionine + Reduced acceptor <=> (8S)-3',8-Cyclo-7,8-dihydroguanosine 5'-triphosphate + 5'-Deoxyadenosine + L-Methionine + Acceptor (R09394, EC 4.1.99.22). Catalysed by GTP 3',8-cyclase: moaA (RBJ76_20915).
  (8S)-3',8-Cyclo-7,8-dihydroguanosine 5'-triphosphate => Precursor Z. (8S)-3',8-Cyclo-7,8-dihydroguanosine 5'-triphosphate + H2O <=> Precursor Z + Diphosphate (R11372, EC 4.6.1.17). Catalysed by cyclic pyranopterin monophosphate synthase: moaC (RBJ76_24140).
  8-Amino-7-(carboxyamino)nonanoate => Dethiobiotin. 8-Amino-7-(carboxyamino)nonanoate + ATP <=> Dethiobiotin + ADP + Orthophosphate (R12934, EC 6.3.3.3). Catalysed by dethiobiotin synthetase: bioD.
  gamma-L-Glutamyl-L-cysteine => Glutathione. ATP + gamma-L-Glutamyl-L-cysteine + Glycine <=> ADP + Orthophosphate + Glutathione (R00497, EC 6.3.2.3). Catalysed by glutathione synthase: gshB (RBJ76_21895).
  2-Methyl-6-solanyl-1,4-benzoquinol => Plastoquinol-9. S-Adenosyl-L-methionine + 2-Methyl-6-solanyl-1,4-benzoquinol <=> S-Adenosyl-L-homocysteine + Plastoquinol-9 (R10709, EC 2.1.1.295). Catalysed by MPBQ/MSBQ methyltransferase: RBJ76_25480.
  7,8-Dihydroneopterin 3'-triphosphate => 7,8-Dihydroneopterin. 7,8-Dihydroneopterin 3'-triphosphate + 3 H2O <=> 7,8-Dihydroneopterin + 3 Orthophosphate (R04620, EC 3.1.3.1). Catalysed by alkaline phosphatase D: RBJ76_12970, RBJ76_27650.
  2-Methyl-6-phytylquinol => 2,3-Dimethyl-5-phytylquinol. 2-Methyl-6-phytylquinol + S-Adenosyl-L-methionine <=> 2,3-Dimethyl-5-phytylquinol + S-Adenosyl-L-homocysteine (R07501, EC 2.1.1.295). Catalysed by MPBQ/MSBQ methyltransferase: RBJ76_25480.
  gamma-Tocopherol => alpha-Tocopherol. S-Adenosyl-L-methionine + gamma-Tocopherol <=> S-Adenosyl-L-homocysteine + alpha-Tocopherol (R07236, EC 2.1.1.95). Catalysed by tocopherol O-methyltransferase: RBJ76_22925.
  delta-Tocopherol => beta-Tocopherol. delta-Tocopherol + S-Adenosyl-L-methionine <=> beta-Tocopherol + S-Adenosyl-L-homocysteine (R07504, EC 2.1.1.95). Catalysed by tocopherol O-methyltransferase: RBJ76_22925.
  Heme => Heme O. Heme + H2O + trans,trans-Farnesyl diphosphate <=> Heme O + Diphosphate (R07411, EC 2.5.1.141). Catalysed by heme o synthase: RBJ76_17235.
  GTP => 7,8-Dihydroneopterin 3'-triphosphate. GTP + H2O <=> 7,8-Dihydroneopterin 3'-triphosphate + Formate (R00424, EC 3.5.4.16). Catalysed by GTP cyclohydrolase IA: folE (RBJ76_14700).
  4-Amino-5-hydroxymethyl-2-methylpyrimidine => 4-Amino-2-methyl-5-(phosphooxymethyl)pyrimidine. ATP + 4-Amino-5-hydroxymethyl-2-methylpyrimidine <=> ADP + 4-Amino-2-methyl-5-(phosphooxymethyl)pyrimidine (R03471, EC 2.7.1.49). Catalysed by hydroxymethylpyrimidine/phosphomethylpyrimidine kinase: thiD.
  Enzyme N6-(dihydrolipoyl)lysine <=> Enzyme N6-(lipoyl)lysine. Enzyme N6-(dihydrolipoyl)lysine + NAD+ <=> Enzyme N6-(lipoyl)lysine + NADH + H+ (R07618, EC 1.8.1.4). Catalysed by dihydrolipoyl dehydrogenase: lpdA (RBJ76_18720).
  L-Methionine => S-Adenosyl-L-methionine. Orthophosphate + Diphosphate + S-Adenosyl-L-methionine <=> ATP + L-Methionine + H2O (R00177, EC 2.5.1.6). Catalysed by S-adenosylmethionine synthetase: metK (RBJ76_19320).

[Other genes on the map]
  folK (RBJ76_07450): 2-amino-4-hydroxy-6-hydroxymethyldihydropteridine diphosphokinase [K00950; EC 2.7.6.3]

[Modules complete in this genome]
  Adenine ribonucleotide biosynthesis, IMP => ADP,ATP (M00049)
  Coenzyme A biosynthesis, pantothenate => CoA (M00120)
  Heme biosynthesis, plants and bacteria, glutamate => heme (M00121)
  Biotin biosynthesis, pimeloyl-ACP/CoA => biotin (M00123)
  Lipoic acid biosynthesis, plants and bacteria, octanoyl-ACP => dihydrolipoyl-E2/H (M00881)
